Pathway: Propanoate metabolism - Salmonella enterica subsp. enterica serovar Typhimurium LT2
KEGG pathway stm00640
Organism: Salmonella enterica subsp. enterica serovar Typhimurium LT2 (Prokaryotes > Bacteria > Enterobacteria > Salmonella)
The steps and any description are KEGG's general ones. This genome's genes are matched to them by orthology.
Class: Metabolism > Carbohydrate metabolism

Reactions:
* Propenoyl-CoA <=> 3-Hydroxypropionyl-CoA. 3-Hydroxypropionyl-CoA <=> Propenoyl-CoA + H2O (R03045, EC 4.2.1.17). Catalysed by 3-hydroxyacyl-CoA dehydrogenase / enoyl-CoA hydratase / 3-hydroxybutyryl-CoA epimerase: yfcX (STM2388); 3-hydroxyacyl-CoA dehydrogenase / enoyl-CoA hydratase / 3-hydroxybutyryl-CoA epimerase / enoyl-CoA isomerase: fadB (STM3983).
* 3-Oxopropanoate => Acetyl-CoA. 3-Oxopropanoate + CoA + NAD+ <=> Acetyl-CoA + CO2 + NADH + H+ (R00705, EC 1.2.1.18, 1.2.1.27). Catalysed by malonate-semialdehyde dehydrogenase (acetylating) / methylmalonate-semialdehyde dehydrogenase: STM4421.
* 3-Oxopropanoate => Acetyl-CoA. 3-Oxopropanoate + CoA + NADP+ <=> Acetyl-CoA + CO2 + NADPH + H+ (R00706, EC 1.2.1.18). Catalysed by malonate-semialdehyde dehydrogenase (acetylating) / methylmalonate-semialdehyde dehydrogenase: STM4421.
* Oxaloacetate + Propanoyl-CoA <=> 2-Methylcitrate. 2-Methylcitrate + CoA <=> Propanoyl-CoA + Oxaloacetate + H2O (R00931, EC 2.3.3.5). Catalysed by 2-methylcitrate synthase: prpC (STM0369).
* 2-Methylcitrate => (Z)-But-2-ene-1,2,3-tricarboxylate. 2-Methylcitrate <=> (Z)-But-2-ene-1,2,3-tricarboxylate + H2O (R04424, EC 4.2.1.79). Catalysed by 2-methylcitrate dehydratase: prpD (STM0370).
* (Z)-But-2-ene-1,2,3-tricarboxylate <=> (2S,3R)-3-Hydroxybutane-1,2,3-tricarboxylate. (2S,3R)-3-Hydroxybutane-1,2,3-tricarboxylate <=> (Z)-But-2-ene-1,2,3-tricarboxylate + H2O (R04425, EC 4.2.1.99). Catalysed by aconitate hydratase 2 / 2-methylisocitrate dehydratase: acnB (STM0158); aconitate hydratase A / 2-methylisocitrate dehydratase: acnA (STM1712).
* (2S,3R)-3-Hydroxybutane-1,2,3-tricarboxylate <=> Succinate. (2S,3R)-3-Hydroxybutane-1,2,3-tricarboxylate <=> Pyruvate + Succinate (R00409, EC 4.1.3.30). Catalysed by isocitrate/methylisocitrate lyase: aceA (STM4184); methylisocitrate lyase: prpB (STM0368).
* Propanoyl-CoA <=> Propionyladenylate. Propionyladenylate + CoA <=> AMP + Propanoyl-CoA (R00926, EC 6.2.1.1, 6.2.1.17). Catalysed by acetyl-CoA synthetase: acs (STM4275); propionyl-CoA synthetase: prpE (STM0371).
* Propionyladenylate <=> Propanoate. ATP + Propanoate <=> Diphosphate + Propionyladenylate (R01354, EC 6.2.1.1, 6.2.1.17). Catalysed by acetyl-CoA synthetase: acs; propionyl-CoA synthetase: prpE.
* Propanoyl phosphate <=> Propanoyl-CoA. Propanoyl-CoA + Orthophosphate <=> Propanoyl phosphate + CoA (R00921, EC 2.3.1.222, 2.3.1.8). Catalysed by phosphate acetyltransferase: pta (STM2338); phosphate propanoyltransferase: pduL (STM2047).
* 2-Oxobutanoate <=> Propanoyl-CoA. 2-Oxobutanoate + CoA <=> Propanoyl-CoA + Formate (R06987, EC 2.3.1.54). Catalysed by formate C-acetyltransferase: pflB (STM0973), tdcE (STM3241).
* Enzyme N6-(dihydrolipoyl)lysine => Enzyme N6-(lipoyl)lysine. Enzyme N6-(dihydrolipoyl)lysine + NAD+ <=> Enzyme N6-(lipoyl)lysine + NADH + H+ (R07618, EC 1.8.1.4). Catalysed by dihydrolipoyl dehydrogenase: lpdA (STM0154).
* Propanoate <=> Propanoyl phosphate. ATP + Propanoate <=> ADP + Propanoyl phosphate (R01353, EC 2.7.2.1, 2.7.2.15). Catalysed by acetate kinase: ackA (STM2337); propionate kinase: tdcD (STM3242), pduW (STM2057).
* Propenoyl-CoA => Propanoyl-CoA. Propanoyl-CoA + NADP+ <=> Propenoyl-CoA + NADPH + H+ (R00919, EC 1.3.1.-). Catalysed by acrylyl-CoA reductase (NADPH): yhdH (STM3376).
* beta-Alanine <=> 3-Oxopropanoate. beta-Alanine + 2-Oxoglutarate <=> 3-Oxopropanoate + L-Glutamate (R00908, EC 2.6.1.19). Catalysed by 4-aminobutyrate aminotransferase / (S)-3-amino-2-methylpropionate transaminase / 5-aminovalerate transaminase: gabT (STM2792).
* Acetyl-CoA => Malonyl-CoA. ATP + Acetyl-CoA + HCO3- <=> ADP + Orthophosphate + Malonyl-CoA (R00742, EC 6.4.1.2). Catalysed by acetyl-CoA carboxylase, biotin carboxylase subunit: accC (STM3380); acetyl-CoA carboxylase carboxyl transferase subunit alpha: accA (STM0232); acetyl-CoA carboxylase carboxyl transferase subunit beta: accD (STM2366); acetyl-CoA carboxylase biotin carboxyl carrier protein: accB (STM3379).
* (S)-Methylmalonate semialdehyde => Propanoyl-CoA. (S)-Methylmalonate semialdehyde + CoA + NAD+ <=> Propanoyl-CoA + CO2 + NADH + H+ (R00935, EC 1.2.1.27). Catalysed by malonate-semialdehyde dehydrogenase (acetylating) / methylmalonate-semialdehyde dehydrogenase: STM4421.
* Succinate <=> Succinyl-CoA. ATP + Succinate + CoA <=> ADP + Orthophosphate + Succinyl-CoA (R00405, EC 6.2.1.5). Catalysed by succinyl-CoA synthetase alpha subunit: sucD (STM0739); succinyl-CoA synthetase beta subunit: sucC (STM0738).
* Glycerone phosphate => Methylglyoxal. Glycerone phosphate <=> Methylglyoxal + Orthophosphate (R01016, EC 4.2.3.3). Catalysed by methylglyoxal synthase: mgsA (STM1076).
* Methylglyoxal => Hydroxyacetone. Methylglyoxal + NADPH + H+ <=> Hydroxyacetone + NADP+ (R02528, EC 1.1.1.-). Catalysed by NADP-dependent alcohol dehydrogenase: yqhD (STM3164).
* Hydroxyacetone => Propane-1,2-diol. Propane-1,2-diol + NAD+ <=> Hydroxyacetone + NADH + H+ (R10717, EC 1.1.1.6). Catalysed by glycerol dehydrogenase: STM3529, gldA (STM4108).
* Propane-1,2-diol <=> (S)-Lactaldehyde. Propane-1,2-diol + NAD+ <=> (S)-Lactaldehyde + NADH + H+ (R02257, EC 1.1.1.77). Catalysed by lactaldehyde reductase: fucO (STM2973).
* (S)-Lactaldehyde <=> Methylglyoxal. (S)-Lactaldehyde + NAD+ <=> Methylglyoxal + NADH + H+ (R10715, EC 1.1.1.6). Catalysed by glycerol dehydrogenase: STM3529, gldA.
* Propane-1,2-diol => Propanal. Propane-1,2-diol <=> Propanal + H2O (R02376, EC 4.2.1.28). Catalysed by propanediol dehydratase large subunit: pduC (STM2040); propanediol dehydratase medium subunit: pduD (STM2041); propanediol dehydratase small subunit: pduE (STM2042).
* Propanal => Propane-1-ol. Propane-1-ol + NAD+ <=> Propanal + NADH + H+ (R02377, EC 1.1.1.202). Catalysed by 1-propanol dehydrogenase: pduQ (STM2052).
* Propanal => Propanoyl-CoA. Propanal + NAD+ + CoA <=> Propanoyl-CoA + NADH + H+ (R09097, EC 1.2.1.87). Catalysed by propionaldehyde dehydrogenase: pduP (STM2051).

Compounds on the reference map, across all species:
(Z)-But-2-ene-1,2,3-tricarboxylate; (2S,3R)-3-Hydroxybutane-1,2,3-tricarboxylate; (S)-Methylmalonate semialdehyde; Enzyme N6-(lipoyl)lysine; Enzyme N6-(dihydrolipoyl)lysine; 2-(alpha-Hydroxypropyl)thiamine diphosphate; Enzyme N6-(S-propyldihydrolipoyl)lysine; 2-Methyl-trans-aconitate

Modules complete in this genome:
* Methylcitrate cycle (M00982)

Related pathways:
* Glycine, serine and threonine metabolism; Cysteine and methionine metabolism; Valine, leucine and isoleucine degradation; C5-Branched dibasic acid metabolism; Pantothenate and CoA biosynthesis
